fatty acid elongation -- saturated in an organism or community that the file does not name
Subsystem of bsubtilis (hollowjellyfish0405/GEM-Analysis-gapseq-AlphaGEM-Zebrafish), a genome-scale metabolic model of an organism or community that the file does not name. It holds 61 reactions and 12 genes.

1. Dodecanoyl-[acyl-carrier protein]:malonyl-CoA C-acyltransferase(decarboxylating, oxoacyl- and enoyl-reducing), EC 2.3.1.86
   H+ + NADH + (2E)-Dodecenoyl-[acp] => NAD + Dodecanoyl-ACP  (cytosol)
   Genes: sp_O07610_O07610 or sp_O31826_O31826 or sp_P23971_P23971 or sp_P94547_P94547 or sp_P96575_P96575 or sp_P54616_P54616

2. dodecanoyl-[acyl-carrier-protein]:malonyl-[acyl-carrier-protein] C-acyltransferase (decarboxylating), EC 2.3.1.180
   H+ + Dodecanoyl-ACP + Malonyl-acyl-carrierprotein- => CO2 + 3-oxotetradecanoyl-acp + ACP  (cytosol)
   Genes: sp_O07610_O07610 or sp_O31826_O31826 or sp_P23971_P23971 or sp_P94547_P94547 or sp_P96575_P96575 or sp_O07600_O07600 or sp_O34340_O34340 or sp_O34746_O34746

3. (3R)-3-Hydroxytetradecanoyl-[acyl-carrier-protein]:NADP+ oxidoreductase, EC 2.3.1.86
   NADP + HMA <=> H+ + NADPH + 3-oxotetradecanoyl-acp  (cytosol)
   Genes: sp_O07610_O07610 or sp_O31826_O31826 or sp_P23971_P23971 or sp_P94547_P94547 or sp_P96575_P96575 or sp_P51831_P51831

4. (3R)-3-Hydroxybutanoyl-[acyl-carrier-protein] hydro-lyase, EC 4.2.1.59, 4.2.1.58, 4.2.1.60, 4.2.1.61
   (R)-3-Hydroxybutanoyl-[acyl-carrier protein] => H2O + But-2-enoyl-[acyl-carrier protein]  (cytosol)
   Genes: sp_P94584_P94584

5. Butyryl-[acyl-carrier protein]:malonyl-CoA C-acyltransferase(decarboxylating, oxoacyl- and enoyl-reducing), EC 2.3.1.86
   H+ + NADH + But-2-enoyl-[acyl-carrier protein] => NAD + Butyryl-ACP  (cytosol)
   Genes: sp_O07610_O07610 or sp_O31826_O31826 or sp_P23971_P23971 or sp_P94547_P94547 or sp_P96575_P96575 or sp_P54616_P54616

6. butyryl-[acyl-carrier protein]:malonyl-[acyl-carrier-protein] C-acyltransferase (decarboxylating), EC 2.3.1.180
   H+ + Butyryl-ACP + Malonyl-acyl-carrierprotein- => CO2 + 3-Oxohexanoyl-[acp] + ACP  (cytosol)
   Genes: sp_O07610_O07610 or sp_O31826_O31826 or sp_P23971_P23971 or sp_P94547_P94547 or sp_P96575_P96575 or sp_O07600_O07600 or sp_O34340_O34340 or sp_O34746_O34746

7. (3R)-3-Hydroxyhexanoyl-[acyl-carrier-protein]:NADP+ oxidoreductase, EC 2.3.1.86
   NADP + D-3-Hydroxyhexanoyl-[acp] <=> H+ + NADPH + 3-Oxohexanoyl-[acp]  (cytosol)
   Genes: sp_O07610_O07610 or sp_O31826_O31826 or sp_P23971_P23971 or sp_P94547_P94547 or sp_P96575_P96575 or sp_P51831_P51831

8. 3-hydroxyacyl-[acyl-carrier-protein] dehydratase (n-C4:0), EC 4.2.1.59, 4.2.1.58, 4.2.1.60, 4.2.1.61
   (R)-3-Hydroxyacyl-[acyl-carrier protein] <=> H2O + But-2-enoyl-[acyl-carrier protein]  (cytosol)
   Genes: sp_P94584_P94584

9. (3R)-3-Hydroxybutanoyl-[acyl-carrier-protein] hydro-lyase, EC 2.3.1.86
   D-3-Hydroxyhexanoyl-[acp] <=> H2O + (2E)-Hexenoyl-[acp]  (cytosol)
   Genes: sp_O07610_O07610 or sp_O31826_O31826 or sp_P23971_P23971 or sp_P94547_P94547 or sp_P96575_P96575 or sp_P94584_P94584

10. Hexanoyl-[acyl-carrier protein]:malonyl-CoA C-acyltransferase(decarboxylating, oxoacyl- and enoyl-reducing), EC 2.3.1.86
   H+ + NADH + (2E)-Hexenoyl-[acp] => NAD + Hexanoyl-ACP  (cytosol)
   Genes: sp_O07610_O07610 or sp_O31826_O31826 or sp_P23971_P23971 or sp_P94547_P94547 or sp_P96575_P96575 or sp_P54616_P54616

11. hexanoyl-[acyl-carrier protein]:malonyl-[acyl-carrier-protein] C-acyltransferase (decarboxylating), EC 2.3.1.180
   H+ + Hexanoyl-ACP + Malonyl-acyl-carrierprotein- => CO2 + 3-oxooctanoyl-acp + ACP  (cytosol)
   Genes: sp_O07610_O07610 or sp_O31826_O31826 or sp_P23971_P23971 or sp_P94547_P94547 or sp_P96575_P96575 or sp_O07600_O07600 or sp_O34340_O34340 or sp_O34746_O34746

12. (3R)-3-Hydroxyoctanoyl-[acyl-carrier-protein]:NADP+ oxidoreductase, EC 2.3.1.86
   NADP + (R)-3-Hydroxyoctanoyl-[acyl-carrier protein] <=> H+ + NADPH + 3-oxooctanoyl-acp  (cytosol)
   Genes: sp_O07610_O07610 or sp_O31826_O31826 or sp_P23971_P23971 or sp_P94547_P94547 or sp_P96575_P96575 or sp_P51831_P51831

13. Hexanoyl-[acyl-carrier protein]:oxoacyl- and enoyl-reducing and thioester-hydrolysing), EC 1.3.1.104, 1.3.1.10, 1.3.1.39
   H+ + NADPH + (2E)-Hexenoyl-[acp] => NADP + Hexanoyl-ACP  (cytosol)
   Genes: sp_O07610_O07610 or sp_O31826_O31826 or sp_P23971_P23971 or sp_P94547_P94547 or sp_P96575_P96575 or sp_P54616_P54616 or sp_P71079_P71079

14. (3R)-3-Hydroxypalmitoyl-[acyl-carrier-protein] hydro-lyase, EC 2.3.1.86
   R-3-hydroxypalmitoyl-acyl-carrierprotein- <=> H2O + (2E)-Hexadecenoyl-[acp]  (cytosol)
   Genes: sp_O07610_O07610 or sp_O31826_O31826 or sp_P23971_P23971 or sp_P94547_P94547 or sp_P96575_P96575 or sp_P94584_P94584

15. Hexadecanoyl-[acyl-carrier protein]:malonyl-CoA C-acyltransferase(decarboxylating, oxoacyl- and enoyl-reducing), EC 2.3.1.86
   H+ + NADH + (2E)-Hexadecenoyl-[acp] => NAD + hexadecanoyl-acp  (cytosol)
   Genes: sp_O07610_O07610 or sp_O31826_O31826 or sp_P23971_P23971 or sp_P94547_P94547 or sp_P96575_P96575 or sp_P54616_P54616

16. trans hexadecenoyl-[acp] reductase, EC 1.3.1.9
   H+ + NADH + (2E)-Hexadecenoyl-[acp] => NAD + Palmitoyl-ACP  (cytosol)
   Genes: sp_P54616_P54616

17. 3-oxoacyl-[acyl-carrier-protein] synthase (n-C18:0), EC 2.3.1.179, 2.3.1.41
   H+ + Malonyl-acyl-carrierprotein- + Palmitoyl-ACP => CO2 + ACP + 3-Oxooctadecanoyl-[acyl-carrier protein]  (cytosol)
   Genes: sp_O34340_O34340

18. 3-oxoacyl-[acyl-carrier-protein] reductase (n-C18:0), EC 1.1.1.100
   H+ + NADPH + 3-Oxooctadecanoyl-[acyl-carrier protein] <=> NADP + R-3-Hydroxyoctadecanoyl-acyl-carrierprotein-  (cytosol)
   Genes: sp_P51831_P51831

19. 3-hydroxyacyl-[acyl-carrier-protein] dehydratase (n-C18:0), EC 4.2.1.59, 4.2.1.58, 4.2.1.60, 4.2.1.61
   R-3-Hydroxyoctadecanoyl-acyl-carrierprotein- => H2O + trans-octadec-2-enoyl-[acyl-carrier protein]  (cytosol)
   Genes: sp_P94584_P94584

20. trans hexadecenoyl-[acp] reductase (NADPH, B-specific), EC 1.3.1.104, 1.3.1.10, 1.3.1.39
   H+ + NADPH + (2E)-Hexadecenoyl-[acp] <=> NADP + Palmitoyl-ACP  (cytosol)
   Genes: sp_P54616_P54616 or sp_P71079_P71079

21. (3R)-3-Hydroxybutanoyl-[acyl-carrier-protein] hydro-lyase, EC 2.3.1.86
   (R)-3-Hydroxyoctanoyl-[acyl-carrier protein] => H2O + (2E)-Octenoyl-[acp]  (cytosol)
   Genes: sp_O07610_O07610 or sp_O31826_O31826 or sp_P23971_P23971 or sp_P94547_P94547 or sp_P96575_P96575 or sp_P94584_P94584

22. Octanoyl-[acyl-carrier protein]:malonyl-CoA C-acyltransferase(decarboxylating, oxoacyl- and enoyl-reducing), EC 2.3.1.86
   H+ + NADH + (2E)-Octenoyl-[acp] => NAD + Octanoyl-ACP  (cytosol)
   Genes: sp_O07610_O07610 or sp_O31826_O31826 or sp_P23971_P23971 or sp_P94547_P94547 or sp_P96575_P96575 or sp_P54616_P54616

23. Octanoyl-[acyl-carrier protein]:malonyl-[acyl-carrier-protein] C-acyltransferase (decarboxylating), EC 2.3.1.180
   H+ + Octanoyl-ACP + Malonyl-acyl-carrierprotein- => CO2 + 3-oxodecanoyl-acp + ACP  (cytosol)
   Genes: sp_O07610_O07610 or sp_O31826_O31826 or sp_P23971_P23971 or sp_P94547_P94547 or sp_P96575_P96575 or sp_O07600_O07600 or sp_O34340_O34340 or sp_O34746_O34746

24. (3R)-3-Hydroxydecanoyl-[acyl-carrier-protein]:NADP+ oxidoreductase, EC 2.3.1.86
   H+ + NADPH + 3-oxodecanoyl-acp => NADP + (R)-3-Hydroxydecanoyl-[acyl-carrier protein]  (cytosol)
   Genes: sp_O07610_O07610 or sp_O31826_O31826 or sp_P23971_P23971 or sp_P94547_P94547 or sp_P96575_P96575 or sp_P51831_P51831

25. (3R)-3-Hydroxybutanoyl-[acyl-carrier-protein] hydro-lyase, EC 2.3.1.86
   (R)-3-Hydroxydecanoyl-[acyl-carrier protein] <=> H2O + (2E)-Decenoyl-[acp]  (cytosol)
   Genes: sp_O07610_O07610 or sp_O31826_O31826 or sp_P23971_P23971 or sp_P94547_P94547 or sp_P96575_P96575 or sp_P94584_P94584

26. Decanoyl-[acyl-carrier protein]:malonyl-CoA C-acyltransferase(decarboxylating, oxoacyl- and enoyl-reducing), EC 2.3.1.86
   H+ + NADH + (2E)-Decenoyl-[acp] => NAD + Decanoyl-ACP  (cytosol)
   Genes: sp_O07610_O07610 or sp_O31826_O31826 or sp_P23971_P23971 or sp_P94547_P94547 or sp_P96575_P96575 or sp_P54616_P54616

27. Decanoyl-[acyl-carrier protein]:malonyl-[acyl-carrier-protein] C-acyltransferase (decarboxylating), EC 2.3.1.180
   H+ + Decanoyl-ACP + Malonyl-acyl-carrierprotein- => CO2 + 3-oxododecanoyl-acp + ACP  (cytosol)
   Genes: sp_O07610_O07610 or sp_O31826_O31826 or sp_P23971_P23971 or sp_P94547_P94547 or sp_P96575_P96575 or sp_O07600_O07600 or sp_O34340_O34340 or sp_O34746_O34746

28. (3R)-3-Hydroxydodecanoyl-[acyl-carrier-protein]:NADP+ oxidoreductase, EC 2.3.1.86
   NADP + D-3-Hydroxydodecanoyl-[acp] <=> H+ + NADPH + 3-oxododecanoyl-acp  (cytosol)
   Genes: sp_O07610_O07610 or sp_O31826_O31826 or sp_P23971_P23971 or sp_P94547_P94547 or sp_P96575_P96575 or sp_P51831_P51831

29. Octanoyl-[acyl-carrier protein]:malonyl-CoA C-acyltransferase(decarboxylating, oxoacyl- and enoyl-reducing and thioester-hydrolysing), EC 1.3.1.104, 1.3.1.10, 1.3.1.39
   H+ + NADPH + (2E)-Octenoyl-[acp] => NADP + Octanoyl-ACP  (cytosol)
   Genes: sp_O07610_O07610 or sp_O31826_O31826 or sp_P23971_P23971 or sp_P94547_P94547 or sp_P96575_P96575 or sp_P54616_P54616 or sp_P71079_P71079

30. (3R)-3-Hydroxypalmitoyl-[acyl-carrier-protein] hydro-lyase, EC 2.3.1.86
   HMA <=> H2O + (2E)-Tetradecenoyl-[acp]  (cytosol)
   Genes: sp_O07610_O07610 or sp_O31826_O31826 or sp_P23971_P23971 or sp_P94547_P94547 or sp_P96575_P96575 or sp_P94584_P94584

31. Tetradecanoyl-[acyl-carrier protein]:malonyl-CoA C-acyltransferase(decarboxylating, oxoacyl- and enoyl-reducing), EC 2.3.1.86
   H+ + NADH + (2E)-Tetradecenoyl-[acp] => NAD + Myristoyl-ACP  (cytosol)
   Genes: sp_O07610_O07610 or sp_O31826_O31826 or sp_P23971_P23971 or sp_P94547_P94547 or sp_P96575_P96575 or sp_P54616_P54616

32. Tetradecanoyl-[acyl-carrier protein]:malonyl-[acyl-carrier-protein] C-acyltransferase (decarboxylating), EC 2.3.1.180
   H+ + Myristoyl-ACP + Malonyl-acyl-carrierprotein- => CO2 + 3-oxohexadecanoyl-acp + ACP  (cytosol)
   Genes: sp_O07610_O07610 or sp_O31826_O31826 or sp_P23971_P23971 or sp_P94547_P94547 or sp_P96575_P96575 or sp_O07600_O07600 or sp_O34340_O34340 or sp_O34746_O34746

33. (3R)-3-Hydroxypalmitoyl-[acyl-carrier-protein]:NADP+ oxidoreductase, EC 2.3.1.86
   NADP + R-3-hydroxypalmitoyl-acyl-carrierprotein- <=> H+ + NADPH + 3-oxohexadecanoyl-acp  (cytosol)
   Genes: sp_O07610_O07610 or sp_O31826_O31826 or sp_P23971_P23971 or sp_P94547_P94547 or sp_P96575_P96575 or sp_P51831_P51831

34. (3R)-3-Hydroxybutanoyl-[acyl-carrier protein]:NADP+ oxidoreductase, EC 2.3.1.86
   NADP + (R)-3-Hydroxybutanoyl-[acyl-carrier protein] <=> H+ + NADPH + Acetoacetyl-ACP  (cytosol)
   Genes: sp_O07610_O07610 or sp_O31826_O31826 or sp_P23971_P23971 or sp_P94547_P94547 or sp_P96575_P96575 or sp_P51831_P51831

35. Acyl-[acyl-carrier-protein]:malonyl-[acyl-carrier-protein] C-acyltransferase (decarboxylating), EC 2.3.1.180
   H+ + Malonyl-acyl-carrierprotein- + Acetyl-ACP => CO2 + Acetoacetyl-ACP + ACP  (cytosol)
   Genes: sp_O07610_O07610 or sp_O31826_O31826 or sp_P23971_P23971 or sp_P94547_P94547 or sp_P96575_P96575 or sp_O07600_O07600 or sp_O34340_O34340 or sp_O34746_O34746

36. Dodecanoyl-[acyl-carrier protein]: malonyl-CoA C-acyltransferase(decarboxylating, oxoacyl- and enoyl-reducing and thioester-hydrolysing), EC 1.3.1.104, 1.3.1.10, 1.3.1.39
   H+ + NADPH + (2E)-Dodecenoyl-[acp] => NADP + Dodecanoyl-ACP  (cytosol)
   Genes: sp_O07610_O07610 or sp_O31826_O31826 or sp_P23971_P23971 or sp_P94547_P94547 or sp_P96575_P96575 or sp_P54616_P54616 or sp_P71079_P71079

37. acyl-[acyl-carrier-protein]:NAD+ oxidoreductase, EC 1.3.1.9
   H+ + NADH + trans-2,3-Dehydroacyl-[acyl-carrier protein] => NAD + Acyl-[acyl-carrier protein]  (cytosol)
   Genes: sp_P54616_P54616

38. Acyl-[acyl-carrier protein]:NADP+ oxidoreductase (A-specific), EC 1.3.1.104, 1.3.1.10, 1.3.1.39
   H+ + NADPH + trans-2,3-Dehydroacyl-[acyl-carrier protein] => NADP + Acyl-[acyl-carrier protein]  (cytosol)
   Genes: sp_P54616_P54616 or sp_P71079_P71079

39. (3R)-3-Hydroxypalmitoyl-[acyl-carrier protein] hydro-lyase, EC 4.2.1.59, 4.2.1.58, 4.2.1.60, 4.2.1.61
   R-3-hydroxypalmitoyl-acyl-carrierprotein- <=> H2O + 2-Hexadecenoyl-[acyl-carrier protein]  (cytosol)
   Genes: sp_P94584_P94584

40. rxn07579, EC 1.3.1.9
   H+ + NADH + (2E)-Octadecenoyl-[acp] => NAD + Stearoyl-[acyl-carrier protein]  (cytosol)
   Genes: sp_P54616_P54616

41. 3-oxoacyl-[acyl-carrier-protein] synthase (n-C12:1), EC 2.3.1.179, 2.3.1.41
   H+ + Malonyl-acyl-carrierprotein- + cis-dec-3-enoyl-[acyl-carrier protein] => CO2 + ACP + 3-oxo-cis-dodec-5-enoyl-[acyl-carrier protein]  (cytosol)
   Genes: sp_O34340_O34340

42. 3-oxoacyl-[acyl-carrier-protein] reductase (n-C12:1), EC 1.1.1.100
   H+ + NADPH + 3-oxo-cis-dodec-5-enoyl-[acyl-carrier protein] <=> NADP + (R)-3-hydroxy-cis-dodec-5-enoyl-[acyl-carrier protein]  (cytosol)
   Genes: sp_P51831_P51831

43. 3-hydroxyacyl-[acyl-carrier-protein] dehydratase (n-C12:1), EC 4.2.1.59, 4.2.1.58, 4.2.1.60, 4.2.1.61
   (R)-3-hydroxy-cis-dodec-5-enoyl-[acyl-carrier protein] => H2O + trans-3-cis-5-dodecenoyl-[acyl-carrier protein]  (cytosol)
   Genes: sp_P94584_P94584

44. enoyl-[acyl-carrier-protein] reductase (NADH) (n-C12:1), EC 1.3.1.9
   H+ + NADH + trans-3-cis-5-dodecenoyl-[acyl-carrier protein] <=> NAD + cis-dodec-5-enoyl-[acyl-carrier protein]  (cytosol)
   Genes: sp_P54616_P54616

45. 3-oxoacyl-[acyl-carrier-protein] synthase (n-C14:1), EC 2.3.1.179, 2.3.1.41
   H+ + Malonyl-acyl-carrierprotein- + cis-dodec-5-enoyl-[acyl-carrier protein] => CO2 + ACP + 3-oxo-cis-myristol-7-eoyl-[acyl-carrier protein]  (cytosol)
   Genes: sp_O34340_O34340

46. 3-oxoacyl-[acyl-carrier-protein] reductase (n-C14:1), EC 1.1.1.100
   H+ + NADPH + 3-oxo-cis-myristol-7-eoyl-[acyl-carrier protein] <=> NADP + (R)-3-hydroxy-cis-myristol-7-eoyl-[acyl-carrier protein]  (cytosol)
   Genes: sp_P51831_P51831

47. 3-hydroxyacyl-[acyl-carrier-protein] dehydratase (n-C14:1), EC 4.2.1.59, 4.2.1.58, 4.2.1.60, 4.2.1.61
   (R)-3-hydroxy-cis-myristol-7-eoyl-[acyl-carrier protein] => H2O + trans-3-cis-7-myristoleoyl-[acyl-carrier protein]  (cytosol)
   Genes: sp_P94584_P94584

48. enoyl-[acyl-carrier-protein] reductase (NADH) (n-C14:1), EC 1.3.1.9
   H+ + NADH + trans-3-cis-7-myristoleoyl-[acyl-carrier protein] <=> NAD + Tetradecenoyl-ACP  (cytosol)
   Genes: sp_P54616_P54616

49. 3-oxoacyl-[acyl-carrier-protein] synthase (n-C16:1), EC 2.3.1.179, 2.3.1.41
   H+ + Malonyl-acyl-carrierprotein- + Tetradecenoyl-ACP => CO2 + ACP + 3-oxo-cis-palm-9-eoyl-[acyl-carrier protein]  (cytosol)
   Genes: sp_O34340_O34340

50. 3-oxoacyl-[acyl-carrier-protein] reductase (n-C16:1), EC 1.1.1.100
   H+ + NADPH + 3-oxo-cis-palm-9-eoyl-[acyl-carrier protein] <=> NADP + (R)-3-hydroxy-cis-palm-9-eoyl-[acyl-carrier protein]  (cytosol)
   Genes: sp_P51831_P51831

51. 3-hydroxyacyl-[acyl-carrier-protein] dehydratase (n-C16:1), EC 4.2.1.59, 4.2.1.58, 4.2.1.60, 4.2.1.61
   (R)-3-hydroxy-cis-palm-9-eoyl-[acyl-carrier protein] => H2O + trans-3-cis-9-palmitoleoyl-[acyl-carrier protein]  (cytosol)
   Genes: sp_P94584_P94584

52. enoyl-[acyl-carrier-protein] reductase (NADH) (n-C16:1), EC 1.3.1.9
   H+ + NADH + trans-3-cis-9-palmitoleoyl-[acyl-carrier protein] <=> NAD + Hexadecenoyl-ACP  (cytosol)
   Genes: sp_P54616_P54616

53. 3-oxoacyl-[acyl-carrier-protein] synthase (n-C18:1), EC 2.3.1.179, 2.3.1.41
   H+ + Malonyl-acyl-carrierprotein- + Hexadecenoyl-ACP => CO2 + ACP + 3-oxo-cis-vacc-11-enoyl-[acyl-carrier protein]  (cytosol)
   Genes: sp_O34340_O34340

54. 3-oxoacyl-[acyl-carrier-protein] reductase (n-C18:1), EC 1.1.1.100
   H+ + NADPH + 3-oxo-cis-vacc-11-enoyl-[acyl-carrier protein] <=> NADP + (R)-3-hydroxy-cis-vacc-11-enoyl-[acyl-carrier protein]  (cytosol)
   Genes: sp_P51831_P51831

55. 3-hydroxyacyl-[acyl-carrier-protein] dehydratase (n-C18:1), EC 4.2.1.59, 4.2.1.58, 4.2.1.60, 4.2.1.61
   (R)-3-hydroxy-cis-vacc-11-enoyl-[acyl-carrier protein] => H2O + trans-3-cis-11-vacceoyl-[acyl-carrier protein]  (cytosol)
   Genes: sp_P94584_P94584

56. enoyl-[acyl-carrier-protein] reductase (NADH) (n-C18:1), EC 1.3.1.9
   H+ + NADH + trans-3-cis-11-vacceoyl-[acyl-carrier protein] <=> NAD + Octadecenoyl-ACP  (cytosol)
   Genes: sp_P54616_P54616

57. b-ketoacyl synthetase (Iso-C14:0), EC 2.3.1.179, 2.3.1.41
   12 H+ + 8 NADPH + 4 Malonyl-acyl-carrierprotein- + Iso-C6:0 ACP => 4 H2O + 4 CO2 + 8 NADP + 4 ACP + Iso-C14:0 ACP  (cytosol)
   Genes: sp_O34340_O34340

58. b-ketoacyl synthetase (Iso-C15:0), EC 2.3.1.179, 2.3.1.41
   12 H+ + 8 NADPH + 4 Malonyl-acyl-carrierprotein- + Iso-C7:0 ACP => 4 H2O + 4 CO2 + 8 NADP + 4 ACP + iso-C15:0 ACP  (cytosol)
   Genes: sp_O34340_O34340

59. b-ketoacyl synthetase (C15:0), EC 2.3.1.179, 2.3.1.41
   15 H+ + 10 NADPH + 5 Malonyl-acyl-carrierprotein- + Fatty Acid (n-C5:0 ACP) => 5 H2O + 5 CO2 + 10 NADP + 5 ACP + pentadecanoyl-ACP (n-C15:0ACP)  (cytosol)
   Genes: sp_O34340_O34340

60. b-ketoacyl synthetase (Iso-C16:0), EC 2.3.1.179, 2.3.1.41
   15 H+ + 10 NADPH + 5 Malonyl-acyl-carrierprotein- + Iso-C6:0 ACP => 5 H2O + 5 CO2 + 10 NADP + 5 ACP + Iso-C16:0 ACP  (cytosol)
   Genes: sp_O34340_O34340

61. b-ketoacyl synthetase (C17:0), EC 2.3.1.179, 2.3.1.41
   18 H+ + 12 NADPH + 6 Malonyl-acyl-carrierprotein- + Fatty Acid (n-C5:0 ACP) => 6 H2O + 6 CO2 + 12 NADP + 6 ACP + heptadecanoyl-ACP (n-C17:0ACP)  (cytosol)
   Genes: sp_O34340_O34340